Porphyrin and chlorophyll metabolism in Bacteroides fluxus (metagenomic species pangenome msp_0336)
Subsystem of Gut microbiome atlas model msp_0336, a genome-scale metabolic model of Bacteroides fluxus (metagenomic species pangenome msp_0336). It holds 39 reactions.
The model file names no subsystems; reactions are grouped by the subsystem or pathway that their identifiers have in BiGG, VMH, KEGG or MetaCyc, so a group may be only a fragment of its pathway.

1. 5-Aminolevulinate hydro-lyase(adding 5-aminolevulinate and (rxn00029), EC 4.2.1.24
   2 5-Aminolevulinate -> 2 H2O + H+ + Porphobilinogen  (cytosol)

2. Porphobilinogen ammonia-lyase (polymerizing) (rxn00060), EC 2.5.1.61, 4.3.1.8
   H2O + 4 Porphobilinogen -> 4 NH3 + Hydroxymethylbilane  (cytosol)

3. Hydroxymethylbilane hydro-lyase(cyclizing) (rxn02264), EC 4.2.1.75
   Hydroxymethylbilane <-> H2O + UroporphyrinogenIII  (cytosol)

4. Uroporphyrinogen-III carboxy-lyase (rxn02288), EC 4.1.1.37
   4 H+ + UroporphyrinogenIII <-> 4 CO2 + CoproporphyrinogenIII  (cytosol)

5. coproporphyrinogen-III:S-adenosyl-L-methionine (rxn04704), EC 1.3.99.22
   2 S-Adenosyl-L-methionine + CoproporphyrinogenIII <-> 2 CO2 + 2 L-Methionine + ProtoporphyrinogenIX + 2 5'-Deoxyadenosine  (cytosol)

6. (S)-4-Amino-5-oxopentanoate 4,5-aminomutase (rxn01629), EC 5.4.3.8
   5-Aminolevulinate <-> L-Glutamate1-semialdehyde  (cytosol)

7. L-glutamate-semialdehyde: NADP+ (rxn06591), EC 1.2.1.70
   NADPH + H+ + L-Glutamyl-tRNA-Glu <-> NADP + L-Glutamate1-semialdehyde + tRNA-Glu  (cytosol)

8. L-Glutamate:tRNA(Glu) ligase (AMP-forming) (rxn06937), EC 6.1.1.17, 6.1.1.24
   ATP + L-Glutamate + H+ + tRNA-Glu -> PPi + AMP + L-Glutamyl-tRNA-Glu  (cytosol)

9. S-Adenosyl-L-methionine:uroporphyrin-III C-methyltransferase (rxn02056), EC 4.99.1.4
   2 H+ + Siroheme -> Sirohydrochlorin + Fe2+  (cytosol)

10. S-Adenosyl-L-methionine:uroporphyrin-III C-methyltransferase (rxn02774), EC 1.3.1.76, 2.1.1.107
   NADH + H+ + Sirohydrochlorin -> NAD + Precorrin 2  (cytosol)

11. S-Adenosyl-L-methionine:precorrin-4 C20-methyltransferase (rxn02775), EC 2.1.1.130
   S-Adenosyl-L-methionine + H+ + Precorrin 2 <-> S-Adenosyl-homocysteine + Precorrin 3A  (cytosol)

12. S-Adenosyl-L-methionine:1-precorrin-6Y C5,15-methyltransferase (rxn03491), EC 2.1.1.132
   2 S-Adenosyl-L-methionine + Precorrin 6B <-> CO2 + 2 S-Adenosyl-homocysteine + 2 H+ + Precorrin 8  (cytosol)

13. S-Adenosyl-L-methionine:precorrin-3B C17-methyltransferase (rxn03513), EC 2.1.1.131
   S-Adenosyl-L-methionine + Precorrin 3B <-> S-Adenosyl-homocysteine + 2 H+ + Precorrin 4  (cytosol)

14. S-adenosyl-L-methionine:precorrin-4 C11 methyltransferase (rxn03514), EC 2.1.1.133
   S-Adenosyl-L-methionine + Precorrin 4 <-> S-Adenosyl-homocysteine + H+ + Precorrin 5  (cytosol)

15. precorrin-3B C17-methyltransferase (rxn04047), EC 2.1.1.131
   S-Adenosyl-L-methionine + Cobalt-precorrin 3 <-> S-Adenosyl-homocysteine + H+ + Cobalt-precorrin 4  (cytosol)

16. cobalt-precorrin-4 methyltransferase (rxn04048), EC 2.1.1.133
   S-Adenosyl-L-methionine + Cobalt-precorrin 4 <-> S-Adenosyl-homocysteine + Cobalt-precorrin 5  (cytosol)

17. rxn07587, EC 2.1.1.195
   S-Adenosyl-homocysteine + H+ + Cobalt-precorrin 6 -> S-Adenosyl-L-methionine + Cobalt-precorrin 5B  (cytosol)

18. S-adenosyl-L-methionine:cobalt-factor-II C20-methyltransferase (rxn14270), EC 2.1.1.151
   S-Adenosyl-L-methionine + Cobalt-precorrin 2 <-> S-Adenosyl-homocysteine + Cobalt-factor III  (cytosol)

19. Precorrin 8X 11,12-methylmutase (rxn03512), EC 5.4.1.2
   H+ + Precorrin 8 <-> Hydrogenobyrinate  (cytosol)

20. rxn06887, EC 6.3.5.9
   2 H2O + 2 ATP + 2 L-Glutamine + Hydrogenobyrinate <-> 2 ADP + 2 Phosphate + 2 L-Glutamate + 2 H+ + Hydrogenobyrinate diamide  (cytosol)

21. adenosylcobyric acid synthase (glutamine-hydrolysing) (rxn03540), EC 6.3.5.10
   4 H2O + 4 ATP + 4 L-Glutamine + Adenosyl cobyrinate diamide <-> 4 ADP + 4 Phosphate + 4 L-Glutamate + 4 H+ + Adenosylcobyric acid  (cytosol)

22. rxn06979, EC 6.3.1.-
   2 H2O + 2 ATP + 2 L-Glutamine + Cobyrinate <-> 2 ADP + 2 Phosphate + 2 L-Glutamate + 2 H+ + Cob(II)yrinate diamide  (cytosol)

23. adenosylcobyric acid:(R)-1-aminopropan-2-yl phosphate ligase (rxn04384), EC 6.3.1.10
   ATP + (R)-1-Aminopropan-2-yl phosphate + Adenosylcobyric acid <-> ADP + Phosphate + 2 H+ + Adenosyl cobinamide phosphate  (cytosol)

24. Adenosyl cobinamide kinase (rxn03536), EC 2.7.1.156
   ADP + H+ + Adenosyl cobinamide phosphate -> ATP + Adenosyl cobinamide  (cytosol)

25. ATP:cobinamide Cobeta-adenosyltransferase (rxn05029), EC 2.5.1.17
   Triphosphate + Adenosyl cobinamide -> ATP + Cobinamide  (cytosol)

26. adenosylcobyric acid:(R)-1-aminopropan-2-ol ligase (ADP-forming) (rxn05054), EC 6.3.1.10
   ADP + Phosphate + H+ + Adenosyl cobinamide -> ATP + 1-Aminopropan-2-ol + Adenosylcobyric acid  (cytosol)

27. Adenosyl cobinamide phosphate guanyltransferase (rxn03537), EC 2.7.7.62
   GTP + H+ + Adenosyl cobinamide phosphate <-> PPi + Adenosylcobinamide-GDP  (cytosol)

28. Adenosylcobalamin 5'-phosphate synthase (rxn03538), EC 2.7.8.26
   alpha-Ribazole + Adenosylcobinamide-GDP <-> GMP + Calomide  (cytosol)

29. cob(I)alamin adenosyltransferase (rxn08194), EC 2.5.1.17
   ATP + Cbl <-> Calomide + Triphosphate  (cytosol)

30. ATP:cob(I)yrinic acid-a,c-diamide Cobeta-adenosyltransferase (rxn03535), EC 2.5.1.17
   Triphosphate + Adenosyl cobyrinate diamide -> ATP + Cob(I)yrinate diamide  (cytosol)

31. rxn04413, EC 2.7.1.156
   GDP + H+ + Adenosyl cobinamide phosphate -> GTP + Adenosyl cobinamide  (cytosol)

32. Fe(II):oxygen oxidoreductase (rxn00056), EC 1.16.3.1
   O2 + 4 H+ + 4 Fe2+ -> 2 H2O + 4 fe3  (cytosol)

33. Protoporphyrin ferro-lyase (rxn00224), EC 4.99.1.1
   Protoporphyrin + Fe2+ -> Heme + 2 H+  (cytosol)

34. Nicotinate-nucleotide:dimethylbenzimidazole (rxn02897), EC 2.4.2.21
   Nicotinate ribonucleotide + Dimethylbenzimidazole <-> H+ + Niacin + alpha-Ribazole 5'-phosphate  (cytosol)

35. alpha-ribazole 5-phosphate phosphatase (rxn03150), EC 3.1.3.73
   H2O + alpha-Ribazole 5'-phosphate -> Phosphate + H+ + alpha-Ribazole  (cytosol)

36. Uroporphyrinogen I carboxy-lyase (rxn03384), EC 4.1.1.37
   4 H+ + UroporphyrinogenI <-> 4 CO2 + CoproporphyrinogenI  (cytosol)

37. sirohydrochlorin cobalt-lyase (rxn04045), EC 4.99.1.3
   Cobalt-precorrin 2 -> 2 H+ + Co2+ + Sirohydrochlorin  (cytosol)

38. precorrin-8X methylmutase (rxn04052), EC 5.4.1.2
   Cobalt-precorrin 8 <-> Cobyrinate  (cytosol)

39. L-threonine-O-3-phosphate carboxy-lyase (rxn04385), EC 4.1.1.81
   H+ + L-Threonine phosphate -> CO2 + (R)-1-Aminopropan-2-yl phosphate  (cytosol)